One subsystem of AGORA2 Staphylococcus aureus M1359, a genome-scale metabolic model of Staphylococcus aureus M1359, version 2.01: 17 reactions and 16 genes.

1. ATP phosphoribosyltransferase, EC 2.4.2.17
   ATP + 5-Phospho-alpha-D-ribose 1-diphosphate → Diphosphate + 1-(5-Phosphoribosyl)-ATP  (cytosol)
   Genes: 1158489.3.808_2.peg
   MetaNetX MNXR68424

2. phosphoribosyl-ATP pyrophosphatase, EC 3.6.1.31
   Water + 1-(5-Phosphoribosyl)-ATP → proton + Diphosphate + 1-(5-Phosphoribosyl)-AMP  (cytosol)
   Genes: 1158489.3.800_5_4.peg
   MetaNetX MNXR4426

3. phosphoribosyl-AMP cyclohydrolase, EC 3.5.4.19
   Water + 1-(5-Phosphoribosyl)-AMP → 1-(5-Phosphoribosyl)-5-[(5-phosphoribosylamino)methylideneamino]imidazole-4-carboxamide  (cytosol)
   Genes: 1158489.3.800_5_4.peg
   MetaNetX MNXR4424

4. 1-(5-phosphoribosyl)-5-[(5-phosphoribosylamino)methylideneamino)imidazole-4-carboxamide isomerase, EC 5.3.1.16
   1-(5-Phosphoribosyl)-5-[(5-phosphoribosylamino)methylideneamino]imidazole-4-carboxamide ⇌ 5-[(5-phospho-1-deoxyribulos-1-ylamino)methylideneamino]-1-(5-phosphoribosyl)imidazole-4-carboxamide  (cytosol)
   Genes: 1158489.3.802_6.peg
   MetaNetX MNXR4439

5. Imidazole-glycerol-3-phosphate synthase, EC 2.4.2.-
   L-glutamine + 5-[(5-phospho-1-deoxyribulos-1-ylamino)methylideneamino]-1-(5-phosphoribosyl)imidazole-4-carboxamide → 5-Amino-1-(5-Phospho-D-ribosyl)imidazole-4-carboxamide + D-erythro-1-(Imidazol-4-yl)glycerol 3-phosphate + L-glutamate + proton  (cytosol)
   Genes: 1158489.3.803_7.peg
   MetaNetX MNXR31741

6. imidazoleglycerol-phosphate dehydratase, EC 4.2.1.19
   D-erythro-1-(Imidazol-4-yl)glycerol 3-phosphate → Water + 3-(Imidazol-4-yl)-2-oxopropyl phosphate  (cytosol)
   Genes: 1158489.3.804_8.peg
   MetaNetX MNXR3090

7. Histidinol-phosphate aminotransferase (EC 2.6.1.9)
   2-Oxoglutarate + L-Histidinol phosphate ⇌ L-glutamate + 3-(Imidazol-4-yl)-2-oxopropyl phosphate  (cytosol)
   Genes: U7W_RS11640 and U7W_RS08010
   MetaNetX MNXR31722

8. histidinol-phosphatase, EC 3.1.3.15
   Water + L-Histidinol phosphate → L-Histidinol + hydrogenphosphate  (cytosol)
   MetaNetX MNXR2969

9. histidinol dehydrogenase, EC 1.1.1.23
   Water + L-Histidinol + 2 Nicotinamide adenine dinucleotide → 3 proton + L-histidine + 2 Nicotinamide adenine dinucleotide - reduced  (cytosol)
   Genes: 1158489.3.806_15.peg
   MetaNetX MNXR2968

10. Histidase, EC 4.3.1.3
   L-histidine → Ammonium + Urocanate  (cytosol)
   Genes: U7W_RS08225
   MetaNetX MNXR83116

11. Urocanase, EC 4.2.1.49
   Water + Urocanate → 4-Imidazolone-5-propanoate  (cytosol)
   Genes: U7W_RS06310
   KEGG R02914; MetaNetX MNXR105150

12. Imidazolonepropionase, EC 3.5.2.7
   4-Imidazolone-5-propanoate + Water → N-Formimidoyl-L-glutamate + proton  (cytosol)
   Genes: U7W_RS06305
   Rhea 23663; KEGG R02288; MetaNetX MNXR100896

13. formimidoylglutamase, EC 3.5.3.8
   N-Formimidoyl-L-glutamate + Water + proton → Formamide + L-glutamate  (cytosol)
   Genes: U7W_RS06325
   MetaNetX MNXR33152

14. L-histidinol:NAD+ oxidoreductase
   L-Histidinol + Nicotinamide adenine dinucleotide ⇌ proton + L-Histidinal + Nicotinamide adenine dinucleotide - reduced  (cytosol)
   Genes: U7W_RS08015
   MetaNetX MNXR58251

15. L-histidinal:NAD+ oxidoreductase
   Water + L-Histidinal + Nicotinamide adenine dinucleotide → 2 proton + L-histidine + Nicotinamide adenine dinucleotide - reduced  (cytosol)
   Genes: U7W_RS08015
   MetaNetX MNXR59227

16. Imidazole Acetaldeyde Dehydrogenase, EC 1.2.1.3
   Water + imidazole-4-acetaldehyde + Nicotinamide adenine dinucleotide → 2 proton + imidazol-4-ylacetate + Nicotinamide adenine dinucleotide - reduced  (cytosol)
   Genes: U7W_RS04415 or U7W_RS05290
   Rhea 31062; KEGG R04065; MetaNetX MNXR95745

17. iad[c] amidohydrolase, EC 3.5.1.4
   Water + Indole-3-acetamide → indole-3-acetate + Ammonium  (cytosol)
   Genes: U7W_RS04850
   MetaNetX MNXR81679

Genes: 1158489.3.808_2.peg, U7W_RS06325, U7W_RS08225, 1158489.3.806_15.peg, U7W_RS08015, U7W_RS11640, U7W_RS08010, 1158489.3.803_7.peg, 1158489.3.804_8.peg, U7W_RS04415, U7W_RS05290, U7W_RS04850, U7W_RS06305, 1158489.3.800_5_4.peg, 1158489.3.802_6.peg, U7W_RS06310

Subsystem: Histidine metabolism